AGORA 1.03 Marvinbryantia formatexigens I-52, DSM 14469: Wood-Ljungdahl Pathway
Organism: Marvinbryantia formatexigens I-52, DSM 14469
6 reactions.

1. CODH/Acetyl-CoA synthase (Wood-Ljundahl) (CODH_ACS)
   carbon dioxide + Coenzyme A + Reduced ferredoxin + Methylcorrinoid iron sulfur protein → Acetyl-CoA + Corrinoid Iron sulfur protein + Oxidized ferredoxin + Water + proton  (cytosol)

2. Methyltetrahydrofolate:corrinoid/iron-sulfur protein methyltransferase (MeTr) (METR)
   5-Methyltetrahydrofolate + Corrinoid Iron sulfur protein ⇌ Methylcorrinoid iron sulfur protein + 5,6,7,8-Tetrahydrofolate  (cytosol)

3. Formate Dehydrogenase(Ferredoxin dependent) (FDHfdx)
   carbon dioxide + Reduced ferredoxin ⇌ Oxidized ferredoxin + Formate + proton  (cytosol)

4. Ferredoxin NADPH linked hydrogenase (HYDFDN2rfdx)
   Reduced ferredoxin + proton + Nicotinamide adenine dinucleotide phosphate - reduced ⇌ Oxidized ferredoxin + 2 Hydrogen + Nicotinamide adenine dinucleotide phosphate  (cytosol)

5. Ferredoxin NADH linked hydrogenase (HYDFDNrfdx)
   Reduced ferredoxin + proton + Nicotinamide adenine dinucleotide - reduced ⇌ Oxidized ferredoxin + 2 Hydrogen + Nicotinamide adenine dinucleotide  (cytosol)

6. 5,10-methylenetetrahydrofolate reductase (Ferredoxin) Electron bifurcating (MTHFRfdx)
   Oxidized ferredoxin + 3 proton + 5,10-Methylenetetrahydrofolate + 2 Nicotinamide adenine dinucleotide - reduced ⇌ 5-Methyltetrahydrofolate + Reduced ferredoxin + 2 Nicotinamide adenine dinucleotide  (cytosol)